Roseibacterium-elongatum (paromita98/RECONSTRUCTION-OF-GENOME-SCALE-METABOLIC-MODEL): inosine-5'-phosphate biosynthesis II
Organism: Roseicyclus elongatus
5 reactions and 3 genes.

reaction | equation | compartment | EC | gene rule | PMID
rxn00800_c0: N6-(1,2-dicarboxyethyl)AMP AMP-lyase (fumarate-forming) | Adenylosuccinate ⇌ AMP + Fumarate | cytosol | 4.3.2.2 | NZ_CP004372_1_3155580_3156869 | -
rxn03136_c0: 1-(5'-Phosphoribosyl)-5-amino-4-(N-succinocarboxamide)-imidazole AMP-lyase | SAICAR ⇌ H+ + Fumarate + AICAR | cytosol | 4.3.2.2 | NZ_CP004372_1_3155580_3156869 | -
rxn03137_c0: 10-Formyltetrahydrofolate:5'-phosphoribosyl-5-amino-4-imidazolecarboxamide formyltransferase | 10-Formyltetrahydrofolate + AICAR ⇌ Tetrahydrofolate + FAICAR | cytosol | 2.1.2.3 | NZ_CP004372_1_796023_797597 | -
rxn00832_c0: IMP 1,2-hydrolase (decyclizing) | H2O + IMP ⇌ FAICAR | cytosol | 3.5.4.10 | NZ_CP004372_1_796023_797597 | -
rxn03147_c0: 1-(5-Phosphoribosyl)-5-amino-4-carboxyimidazole:L-aspartate ligase (ADP-forming) | ATP + L-Aspartate + 5'-Phosphoribosyl-4-carboxy-5-aminoimidazole → Phosphate + H+ + ADP + SAICAR | cytosol | 6.3.2.6 | NZ_CP004372_1_2467391_2468113 | -